Vitamin A metabolism in Homo sapiens
Subsystem of blankName (saracardoso/Metabolic_Models), a genome-scale metabolic model of Homo sapiens. It holds 6 reactions and 7 genes.

reaction | equation | compartment | EC | gene rule | PMID
Lecithin Retinol Acyltransferase | PC-LD pool + retinol → 2-lysolecithin pool + retinyl-ester | cytosol | - | LRAT | 14596594, 1503811, 15474300
Lecithin Retinol Acyltransferase (11-Cis) | 11-cis-retinol + PC-LD pool → 2-lysolecithin pool + retinyl-ester | cytosol | 1.14.14.1 | - | 1503811 Closed in the default model.
Lecithin Retinol Acyltransferase (9-Cis) | 9-cis-retinol + PC-LD pool → 2-lysolecithin pool + Fatty Acid 9-Cis-Retinol | cytosol | 5.4.99.7 | - | 1503811 Closed in the default model.
Retinol Dehydrogenase (9-Cis, NADPH) | 9-cis-retinol + NADP+ → 9-cis-retinal + H+ + NADPH | cytosol | 1.1.1.105 | RDH11 or RDH8 or RDH12 or RDH13 or SDR16C5 or RDH14 | 12226107, 12372410, 12435598, 1503811, 15258582, 15322982 Closed in the default model.
RE1906C | 9-cis-retinal + H+ + NADPH + O2 → 4-OH-retinal + H2O + NADP+ | cytosol | 2.5.1.18 | - | 9647871 Closed in the default model.
RE1905C | 11-cis-retinal + H+ + NADPH + O2 → 4-OH-9-cis-retinal + H2O + NADP+ | cytosol | 2.5.1.18 | - | 9647871 Closed in the default model.